carveme_model (zimmmermann-kogadeeva-group/GEMsembler): Lipid Metabolism
Organism: an organism or community that the file does not name
3 reactions and 2 genes.
The model file names no subsystems; reactions are grouped by the subsystem or pathway that their identifiers have in BiGG, VMH, KEGG or MetaCyc, so a group may be only a fragment of its pathway.

1. Glycerate kinase
   ATP + (R)-Glycerate => 3-Phospho-D-glycerate + ADP + H+  (cytosol)
   Genes: WP_011102099.1

2. NAD diphosphatase, peroxisomal
   H2O + NAD+ <=> AMP + NMN + 2 H+  (cytosol)
   Genes: WP_011101267.1

3. Tetradecanoyl-ACP acyl-carrier-protein transferase
   CoA + Myristoyl-ACP (n-C14:0ACP) <=> Acyl carrier protein + Tetradecanoyl-CoA (n-C14:0CoA)  (cytosol)

Genes: WP_011102099.1, WP_011101267.1